Pathway: Cysteine and methionine metabolism - Corynebacterium diphtheriae 241
KEGG pathway cdp00270
Organism: Corynebacterium diphtheriae 241 (Prokaryotes > Bacteria > Actinomycetota > Corynebacterium)
Projected from a reference pathway through KEGG orthologs, so not all of it need apply to this organism.
Class: Metabolism > Amino acid metabolism

Cysteine biosynthesis, serine => cysteine (module M00021, complete in this genome)
(1) L-Serine <=> O-Acetyl-L-serine. L-Serine + Acetyl-CoA <=> O-Acetyl-L-serine + CoA (R00586, EC 2.3.1.30). Catalysed by serine O-acetyltransferase: cysE (CD241_1799).
(2) O-Acetyl-L-serine + Hydrogen sulfide => L-Cysteine. O-Acetyl-L-serine + Hydrogen sulfide <=> L-Cysteine + Acetate (R00897, EC 2.5.1.47). Catalysed by cysteine synthase: cysK (CD241_1798).

Methionine biosynthesis, aspartate => homoserine => methionine (module M00017, partly present)
(1) L-Aspartate => 4-Phospho-L-aspartate. ATP + L-Aspartate <=> ADP + 4-Phospho-L-aspartate (R00480, EC 2.7.2.4). Catalysed by aspartate kinase: lysC (CD241_0230).
(2) 4-Phospho-L-aspartate => L-Aspartate 4-semialdehyde. L-Aspartate 4-semialdehyde + Orthophosphate + NADP+ <=> 4-Phospho-L-aspartate + NADPH + H+ (R02291, EC 1.2.1.11). Catalysed by aspartate-semialdehyde dehydrogenase: CD241_0232.
(3) L-Aspartate 4-semialdehyde <=> L-Homoserine. L-Homoserine + NAD+ <=> L-Aspartate 4-semialdehyde + NADH + H+ (R01773, EC 1.1.1.3). Catalysed by homoserine dehydrogenase: hom (CD241_0945). Alternatively: L-Homoserine + NADP+ <=> L-Aspartate 4-semialdehyde + NADPH + H+ (R01775, EC 1.1.1.3). Catalysed by homoserine dehydrogenase: hom.
(4) L-Homoserine <=> O-Succinyl-L-homoserine. Succinyl-CoA + L-Homoserine <=> CoA + O-Succinyl-L-homoserine (R01777, EC 2.3.1.46). Catalysed by homoserine O-acetyltransferase/O-succinyltransferase: metX (CD241_0562).
(5) O-Succinyl-L-homoserine => L-Cystathionine. Reaction R03260. No gene is listed for this step.
(6) From the product of step 3: L-Homoserine => O-Phospho-L-homoserine. ATP + L-Homoserine <=> ADP + O-Phospho-L-homoserine (R01771, EC 2.7.1.39). Catalysed by homoserine kinase: thrB (CD241_0946).
(7) O-Phospho-L-homoserine => L-Cystathionine. Reaction R13363. No gene is listed for this step.
(8) L-Cystathionine => L-Homocysteine. L-Cystathionine + H2O <=> L-Homocysteine + Ammonia + Pyruvate (R01286, EC 4.4.1.13). Catalysed by cysteine-S-conjugate beta-lyase: aecD (CD241_1669).
(9) L-Homocysteine => L-Methionine. 5-Methyltetrahydrofolate + L-Homocysteine <=> Tetrahydrofolate + L-Methionine (R00946, EC 2.1.1.13). Catalysed by 5-methyltetrahydrofolate--homocysteine methyltransferase: metH (CD241_1189).

Methionine degradation (module M00035, partly present)
(1) L-Methionine => S-Adenosyl-L-methionine. Orthophosphate + Diphosphate + S-Adenosyl-L-methionine <=> ATP + L-Methionine + H2O (R00177, EC 2.5.1.6). Catalysed by S-adenosylmethionine synthetase: metK (CD241_1255).
(2) S-Adenosyl-L-methionine => S-Adenosyl-L-homocysteine. Reaction R04858. No gene is listed for this step.
(3) S-Adenosyl-L-homocysteine => L-Homocysteine. S-Adenosyl-L-homocysteine + H2O <=> Adenosine + L-Homocysteine (R00192, EC 3.13.2.1). Catalysed by adenosylhomocysteinase: sahH (CD241_0630).
(4) L-Serine + L-Homocysteine => L-Cystathionine. Reaction R01290. No gene is listed for this step.

Further reactions
  5'-Methylthioadenosine => 5-Methylthio-D-ribose. 5'-Methylthioadenosine + H2O <=> Adenine + 5-Methylthio-D-ribose (R01401, EC 3.2.2.9). Catalysed by adenosylhomocysteine nucleosidase: CD241_2032.
  5'-Methylthioadenosine => S-Methyl-5-thio-D-ribose 1-phosphate. 5'-Methylthioadenosine + Orthophosphate <=> Adenine + S-Methyl-5-thio-D-ribose 1-phosphate (R01402, EC 2.4.2.28). Catalysed by purine-nucleoside/S-methyl-5'-thioadenosine phosphorylase / adenosine deaminase: CD241_1530.
  S-Adenosyl-L-homocysteine => S-Ribosyl-L-homocysteine. S-Adenosyl-L-homocysteine + H2O <=> S-Ribosyl-L-homocysteine + Adenine (R00194, EC 3.2.2.9). Catalysed by adenosylhomocysteine nucleosidase: CD241_2032.
  Methanethiol => L-Methionine. O-Acetyl-L-homoserine + Methanethiol <=> L-Methionine + Acetate (R00651, EC 2.5.1.49). Catalysed by O-acetylhomoserine (thiol)-lyase: metY (CD241_0569).
  L-Homoserine => O-Acetyl-L-homoserine. Acetyl-CoA + L-Homoserine <=> CoA + O-Acetyl-L-homoserine (R01776, EC 2.3.1.31). Catalysed by homoserine O-acetyltransferase/O-succinyltransferase: metX.
  O-Acetyl-L-homoserine => L-Homocysteine. O-Acetyl-L-homoserine + Hydrogen sulfide <=> L-Homocysteine + Acetate (R01287, EC 2.5.1.49). Catalysed by O-acetylhomoserine (thiol)-lyase: metY.
  O-Acetyl-L-homoserine => L-Homocysteine. O-Acetyl-L-homoserine + Thiosulfate + Thioredoxin + H+ <=> L-Homocysteine + Sulfite + Thioredoxin disulfide + Acetate (R02026). Catalysed by O-acetylhomoserine (thiol)-lyase: metY.
  2-Oxobutanoate <=> (S)-2-Aminobutanoate. (S)-2-Aminobutanoate + 2-Oxoglutarate <=> 2-Oxobutanoate + L-Glutamate (R10991, EC 2.6.1.42). Catalysed by branched-chain amino acid aminotransferase: ilvE (CD241_1571).
  L-Cysteine <=> Pyruvate. L-Cysteine + H2O <=> Hydrogen sulfide + Pyruvate + Ammonia (R00782, EC 4.4.1.13). Catalysed by cysteine-S-conjugate beta-lyase: aecD.
  3-Sulfino-L-alanine => 3-Sulfinylpyruvate. 3-Sulfino-L-alanine + 2-Oxoglutarate <=> 3-Sulfinylpyruvate + L-Glutamate (R02619, EC 2.6.1.1). Catalysed by aspartate aminotransferase: CD241_0696.
  Mercaptopyruvate => 3-Mercaptolactate. 3-Mercaptolactate + NAD+ <=> Mercaptopyruvate + NADH + H+ (R03104, EC 1.1.1.27). Catalysed by L-lactate dehydrogenase: ldh (CD241_0365), CD241_2145.
  Mercaptopyruvate => Pyruvate. Mercaptopyruvate + Thioredoxin <=> Hydrogen sulfide + Pyruvate + Thioredoxin disulfide (R03105, EC 2.8.1.2). Catalysed by thiosulfate/3-mercaptopyruvate sulfurtransferase: sseA (CD241_0590), sseC (CD241_1201), sseB (CD241_1991).
  L-Cysteine <=> Mercaptopyruvate. L-Cysteine + 2-Oxoglutarate <=> Mercaptopyruvate + Glutamate (R00896, EC 2.6.1.1). Catalysed by aspartate aminotransferase: CD241_0696.
  L-Cysteate <=> 3-Sulfopyruvate. L-Cysteate + 2-Oxoglutarate <=> 3-Sulfopyruvate + L-Glutamate (R02433, EC 2.6.1.1). Catalysed by aspartate aminotransferase: CD241_0696.
  L-Cystine => Thiocysteine. L-Cystine + H2O <=> Pyruvate + Ammonia + Thiocysteine (R02408, EC 4.4.1.13). Catalysed by cysteine-S-conjugate beta-lyase: aecD.
  L-Serine => Dehydroalanine. L-Serine <=> Dehydroalanine + H2O (R00590, EC 4.3.1.17). Catalysed by L-serine dehydratase: sdaA (CD241_0430).
  O-Phospho-L-serine <=> 3-Phosphonooxypyruvate. O-Phospho-L-serine + 2-Oxoglutarate <=> 3-Phosphonooxypyruvate + L-Glutamate (R04173, EC 2.6.1.52). Catalysed by phosphoserine aminotransferase: serC (CD241_0711).
  3-Phosphonooxypyruvate <=> 3-Phospho-D-glycerate. 3-Phospho-D-glycerate + NAD+ <=> 3-Phosphonooxypyruvate + NADH + H+ (R01513, EC 1.1.1.95). Catalysed by D-3-phosphoglycerate dehydrogenase / 2-oxoglutarate reductase: serA (CD241_1014).
  O-Phospho-L-serine => L-Cysteine. O-Phospho-L-serine + Hydrogen sulfide <=> L-Cysteine + Orthophosphate (R07274, EC 2.5.1.47). Catalysed by cysteine synthase: cysK.
  (2R)-3-Sulfolactate <=> 3-Sulfopyruvate. (2R)-3-Sulfolactate + NAD+ <=> 3-Sulfopyruvate + NADH + H+ (R07136, EC 1.1.1.37). Catalysed by malate dehydrogenase: mdh (CD241_1719).

Modules complete in this genome
  Cysteine biosynthesis, serine => cysteine (M00021)
